Cardiolipin Biosynthesis CL(a-13:0/i-19:0/i-22:0/a-21:0)[rac] (SMP0524314)

Organism: Mus musculus
Category: Metabolite Pathway / Metabolic

Summary:
Cardiolipin (CL) is an important component of the inner mitochondrial membrane where it constitutes about 20% of the total lipid composition. It is essential for the optimal function of numerous enzymes that are involved in mitochondrial energy metabolism (Wikipedia). Cardiolipin biosynthesis occurs mainly in the mitochondria, but there also exists an alternative synthesis route for CDP-diacylglycerol that takes place in the endoplasmic reticulum. This second route may supplement this pathway. All membrane-localized enzymes are coloured dark green in the image. First, dihydroxyacetone phosphate (or glycerone phosphate) from glycolysis is used by the cytosolic enzyme glycerol-3-phosphate dehydrogenase [NAD(+)] to synthesize sn-glycerol 3-phosphate. Second, the mitochondrial outer membrane enzyme glycerol-3-phosphate acyltransferase esterifies an acyl-group to the sn-1 position of sn-glycerol 3-phosphate to form 1-acyl-sn-glycerol 3-phosphate (lysophosphatidic acid or LPA). Third, the enzyme 1-acyl-sn-glycerol-3-phosphate acyltransferase converts LPA into phosphatidic acid (PA or 1,2-diacyl-sn-glycerol 3-phosphate) by esterifying an acyl-group to the sn-2 position of the glycerol backbone. PA is then transferred to the inner mitochondrial membrane to continue cardiolipin synthesis. Fourth, magnesium-dependent phosphatidate cytidylyltransferase catalyzes the conversion of PA into CDP-diacylglycerol. Fifth, CDP-diacylglycerol--glycerol-3-phosphate 3-phosphatidyltransferase synthesizes phosphatidylglycerophosphate (PGP). Sixth, phosphatidylglycerophosphatase and protein-tyrosine phosphatase dephosphorylates PGP to form phosphatidylglycerol (PG). Last, cardiolipin synthase catalyzes the synthesis of cardiolipin by transferring a phosphatidyl group from a second CDP-diacylglycerol to PG. It requires a divalent metal cation cofactor.

Reactions among these elements:
1. Dihydroxyacetone phosphate + NADH => Glycerol 3-phosphate + NAD; catalysed by Glycerol-3-phosphate dehydrogenase [NAD(+)], cytoplasmic (Gpd1)
2. Anteisotridecanoyl-CoA + Glycerol 3-phosphate => Coenzyme A + LysoPA(a-13:0/0:0); catalysed by Glycerol-3-phosphate acyltransferase
3. LysoPA(a-13:0/0:0) + Isononadecanoyl-CoA => PA(a-13:0/i-19:0) + Coenzyme A; catalysed by 1-Acyl-sn-glycerol-3-phosphate acyltransferase epsilon
4. Cytidine triphosphate + PA(a-13:0/i-19:0) => Pyrophosphate + CDP-DG(a-13:0/i-19:0); catalysed by Phosphatidate cytidylyltransferase 2
5. CDP-DG(a-13:0/i-19:0) + Glycerol 3-phosphate => PGP(a-13:0/i-19:0) + Cytidine monophosphate; catalysed by CDP-diacylglycerol--glycerol-3-phosphate 3-phosphatidyltransferase, mitochondrial

Proteins:
Glycerol-3-phosphate dehydrogenase [NAD(+)], cytoplasmic (Gpd1, P13707); Glycerol-3-phosphate dehydrogenase [NAD(+)], cytoplasmic (Gpd1, Q5DTS5); 1-Acyl-sn-glycerol-3-phosphate acyltransferase epsilon (Agpat5, Q9D1E8); 1-acyl-sn-glycerol-3-phosphate acyltransferase epsilon (Agpat5, Q8CGN6); Phosphatidate cytidylyltransferase 2 (Cds2, Q99L43); Phosphatidate cytidylyltransferase 2 (Cds2, Q6NSU1); CDP-diacylglycerol--glycerol-3-phosphate 3-phosphatidyltransferase, mitochondrial (Pgs1, Q8BHF7); CDP-diacylglycerol--glycerol-3-phosphate 3-phosphatidyltransferase, mitochondrial (Pgs1, Q8R4R7); Phosphatidylglycerophosphatase and protein-tyrosine phosphatase 1 (Ptpmt1, Q66GT5); Phosphatidylglycerophosphatase and protein-tyrosine phosphatase 1 (Ptpmt1, Q9D622); Glycerol-3-phosphate acyltransferase; Cardiolipin synthase

Genes in the diagram:
Gpam, Crls1

Metabolites:
Anteisotridecanoyl-CoA; CDP-DG(a-13:0/i-19:0); CDP-DG(i-22:0/a-21:0); Coenzyme A; Cytidine monophosphate; Cytidine triphosphate; Dihydroxyacetone phosphate; Glycerol 3-phosphate; Hydrogen Ion; Isononadecanoyl-CoA; LysoPA(a-13:0/0:0); NAD; NADH; PA(a-13:0/i-19:0); PG(16:0/16:0); PGP(a-13:0/i-19:0); Phosphate; Pyrophosphate; Water

References:
PMID 3027100, PMID 3755721, PMID 3015943, PMID 1721057, PMID 16682971, PMID 16141072